Model Exported from COBRA Toolbox (emilpaulitz/PCM): Calvin-Benson cycle
Organism: an organism or community that the file does not name
66 reactions and 28 genes.

1. (S)-malate:NAD+ oxidoreductase (decarboxylating), EC 1.1.1.38, 1.1.1.39
   Malate + NAD+ + 0.447453 prot_standard -> NADH + Pyruvate + CO2, carbon dioxide  (chloroplast)
   Note: Imported from aragem model, gpr from Uniprot

2. RuBisCO, EC 4.1.1.39
   H2O, water + Ribulose 1,5-bisphosphate + CO2, carbon dioxide + 1.14905 prot_G00248 + 3.0458 prot_G01635 -> 2 H+, proton + 2 3-Phosphoglycerate + rubisco carboxylation/oxygenation constraint  (chloroplast)
   Genes: ATZin9_CG10280 and ATZin9_1G59370

3. (S)-malate:NADP+ oxidoreductase (reversible), EC 1.1.1.82
   NADPH + Oxaloacetate + H+, proton + 0.00736568 prot_G01524 -> NADP+ + Malate  (chloroplast)
   Genes: ATZin9_5G56640

4. (S)-malate:NADP+ oxidoreductase, EC 1.1.1.82
   NADP+ + Malate + 0.00736568 prot_G01524 -> NADPH + Oxaloacetate + H+, proton  (chloroplast)
   Genes: ATZin9_5G56640

5. phosphate:oxaloacetate carboxy-lyase (adding phosphate;phosphoenolpyruvate-forming), EC 4.1.1.31
   Orthophosphate + Oxaloacetate + H+, proton + 0.447453 prot_standard -> H2O, water + Phosphoenolpyruvate + CO2, carbon dioxide  (chloroplast)
   Note: Imported from aragem model, gpr from Uniprot

6. D-Fructose-1,6-bisphosphate 1-phosphohydrolase, EC 3.1.3.11
   H2O, water + Fructose 1,6-bisphosphate + 4.18011 prot_G00695 -> Orthophosphate + 2 H+, proton + D-Fructose 6-phosphate  (chloroplast)
   Genes: ATZin9_3G49350

7. D-glyceraldehyde-3-phosphate:NAD+ oxidoreductase (phosphorylating) (reversible), EC 1.2.1.12, 1.2.1.59
   NADH + H+, proton + 3-Phospho-D-glyceroyl phosphate + 0.140667 prot_G00014 -> Orthophosphate + Glyceraldehyde 3-phosphate + NAD+  (chloroplast)
   Genes: ATZin9_1G25000

8. D-glyceraldehyde-3-phosphate aldose-ketose-isomerase, EC 5.3.1.1
   Glyceraldehyde 3-phosphate + 0.00227774 prot_G00586 -> glycerone phosphate  (chloroplast)
   Genes: ATZin9_2G22250

9. D-glyceraldehyde-3-phosphate aldose-ketose-isomerase (reversible), EC 5.3.1.1
   glycerone phosphate + 0.00711163 prot_G00586 -> Glyceraldehyde 3-phosphate  (chloroplast)
   Genes: ATZin9_2G22250

10. D-glyceraldehyde-3-phosphate:NAD+ oxidoreductase (phosphorylating), EC 1.2.1.12, 1.2.1.59
   Orthophosphate + Glyceraldehyde 3-phosphate + NAD+ + 0.0862292 prot_G00014 -> NADH + H+, proton + 3-Phospho-D-glyceroyl phosphate  (chloroplast)
   Genes: ATZin9_1G25000

11. D-glyceraldehyde-3-phosphate:NAD+ oxidoreductase (phosphorylating) (reversible), EC 1.2.1.12, 1.2.1.59
   NADH + H+, proton + 3-Phospho-D-glyceroyl phosphate + 0.140475 prot_G00161 -> Orthophosphate + Glyceraldehyde 3-phosphate + NAD+  (chloroplast)
   Genes: ATZin9_1G71100

12. D-glyceraldehyde-3-phosphate:NAD+ oxidoreductase (phosphorylating), EC 1.2.1.12, 1.2.1.59
   Orthophosphate + Glyceraldehyde 3-phosphate + NAD+ + 0.0861111 prot_G00161 -> NADH + H+, proton + 3-Phospho-D-glyceroyl phosphate  (chloroplast)
   Genes: ATZin9_1G71100

13. D-glyceraldehyde-3-phosphate:NADP+ oxidoreductase (phosphorylating), EC 1.2.1.13, 1.2.1.59
   NADPH + H+, proton + 3-Phospho-D-glyceroyl phosphate + 0.0234215 prot_G00934 -> NADP+ + Orthophosphate + Glyceraldehyde 3-phosphate  (chloroplast)
   Genes: ATZin9_3G35540

14. D-Fructose 6-phosphate:D-glyceraldehyde-3-phosphate glycolaldehyde transferase, EC 2.2.1.1
   D-Fructose 6-phosphate + Glyceraldehyde 3-phosphate + 0.173234 prot_G00618 -> 2 H+, proton + Xylulose 5-phosphate + Erythrose 4-phosphate  (chloroplast)
   Genes: ATZin9_2G45360

15. D-glyceraldehyde-3-phosphate:NADP+ oxidoreductase (phosphorylating), EC 1.2.1.13, 1.2.1.59
   NADPH + H+, proton + 3-Phospho-D-glyceroyl phosphate + 0.0262384 prot_G00199 + 0.0236224 prot_G00311 -> NADP+ + Orthophosphate + Glyceraldehyde 3-phosphate  (chloroplast)
   Genes: ATZin9_1G21780 and ATZin9_1G41650

16. D-Fructose 6-phosphate:D-glyceraldehyde-3-phosphate glycolaldehyde transferase, EC 2.2.1.1
   D-Fructose 6-phosphate + Glyceraldehyde 3-phosphate + 0.173354 prot_G00799 -> 2 H+, proton + Xylulose 5-phosphate + Erythrose 4-phosphate  (chloroplast)
   Genes: ATZin9_3G55680

17. D-glyceraldehyde-3-phosphate:NADP+ oxidoreductase (phosphorylating), EC 1.2.1.13, 1.2.1.59
   NADPH + H+, proton + 3-Phospho-D-glyceroyl phosphate + 0.0236224 prot_G00311 + 0.0234215 prot_G00934 -> NADP+ + Orthophosphate + Glyceraldehyde 3-phosphate  (chloroplast)
   Genes: ATZin9_1G21780 and ATZin9_3G35540

18. D-fructose-1,6-bisphosphate D-glyceraldehyde-3-phosphate-lyase (glycerone-phosphate-forming) (reversible), EC 4.1.2.13
   4 H+, proton + glycerone phosphate + Glyceraldehyde 3-phosphate + 1.22417 prot_G00505 -> Fructose 1,6-bisphosphate  (chloroplast)
   Genes: ATZin9_2G11410

19. D-fructose-1,6-bisphosphate D-glyceraldehyde-3-phosphate-lyase (glycerone-phosphate-forming), EC 4.1.2.13
   Fructose 1,6-bisphosphate + 0.151835 prot_G00505 -> 4 H+, proton + glycerone phosphate + Glyceraldehyde 3-phosphate  (chloroplast)
   Genes: ATZin9_2G11410

20. D-glyceraldehyde-3-phosphate:NADP+ oxidoreductase (phosphorylating), EC 1.2.1.13, 1.2.1.59
   NADPH + H+, proton + 3-Phospho-D-glyceroyl phosphate + 0.0262384 prot_G00199 + 0.0234215 prot_G00934 -> NADP+ + Orthophosphate + Glyceraldehyde 3-phosphate  (chloroplast)
   Genes: ATZin9_1G41650 and ATZin9_3G35540

21. D-fructose-1,6-bisphosphate D-glyceraldehyde-3-phosphate-lyase (glycerone-phosphate-forming) (reversible), EC 4.1.2.13
   4 H+, proton + glycerone phosphate + Glyceraldehyde 3-phosphate + 1.24014 prot_G00524 -> Fructose 1,6-bisphosphate  (chloroplast)
   Genes: ATZin9_2G22430

22. D-fructose-1,6-bisphosphate D-glyceraldehyde-3-phosphate-lyase (glycerone-phosphate-forming), EC 4.1.2.13
   Fructose 1,6-bisphosphate + 0.153816 prot_G00524 -> 4 H+, proton + glycerone phosphate + Glyceraldehyde 3-phosphate  (chloroplast)
   Genes: ATZin9_2G22430

23. D-Fructose 6-phosphate:D-glyceraldehyde-3-phosphate glycolaldehyde transferase (reversible), EC 2.2.1.1
   2 H+, proton + Xylulose 5-phosphate + Erythrose 4-phosphate + 0.173234 prot_G00618 -> D-Fructose 6-phosphate + Glyceraldehyde 3-phosphate  (chloroplast)
   Genes: ATZin9_2G45360

24. D-fructose-1,6-bisphosphate D-glyceraldehyde-3-phosphate-lyase (glycerone-phosphate-forming) (reversible), EC 4.1.2.13
   4 H+, proton + glycerone phosphate + Glyceraldehyde 3-phosphate + 1.24323 prot_G00981 -> Fructose 1,6-bisphosphate  (chloroplast)
   Genes: ATZin9_4G46240

25. D-fructose-1,6-bisphosphate D-glyceraldehyde-3-phosphate-lyase (glycerone-phosphate-forming), EC 4.1.2.13
   Fructose 1,6-bisphosphate + 0.154199 prot_G00981 -> 4 H+, proton + glycerone phosphate + Glyceraldehyde 3-phosphate  (chloroplast)
   Genes: ATZin9_4G46240

26. D-Fructose 6-phosphate:D-glyceraldehyde-3-phosphate glycolaldehyde transferase (reversible), EC 2.2.1.1
   2 H+, proton + Xylulose 5-phosphate + Erythrose 4-phosphate + 0.173354 prot_G00799 -> D-Fructose 6-phosphate + Glyceraldehyde 3-phosphate  (chloroplast)
   Genes: ATZin9_3G55680

27. D-xylulose-5-phosphate:thiamin diphosphate glycolaldehydetransferase; (reversible), EC 2.2.1.1
   Glyceraldehyde 3-phosphate + alpha,beta-Dihydroxyethyl-TPP + 0.173234 prot_G00618 -> ThPP, Thiamine pyrophosphate + 2 H+, proton + Xylulose 5-phosphate  (chloroplast)
   Genes: ATZin9_2G45360

28. D-xylulose-5-phosphate:thiamin diphosphate glycolaldehydetransferase;, EC 2.2.1.1
   ThPP, Thiamine pyrophosphate + 2 H+, proton + Xylulose 5-phosphate + 0.173234 prot_G00618 -> Glyceraldehyde 3-phosphate + alpha,beta-Dihydroxyethyl-TPP  (chloroplast)
   Genes: ATZin9_2G45360

29. D-xylulose-5-phosphate:thiamin diphosphate glycolaldehydetransferase; (reversible), EC 2.2.1.1
   Glyceraldehyde 3-phosphate + alpha,beta-Dihydroxyethyl-TPP + 0.173354 prot_G00799 -> ThPP, Thiamine pyrophosphate + 2 H+, proton + Xylulose 5-phosphate  (chloroplast)
   Genes: ATZin9_3G55680

30. D-xylulose-5-phosphate:thiamin diphosphate glycolaldehydetransferase;, EC 2.2.1.1
   ThPP, Thiamine pyrophosphate + 2 H+, proton + Xylulose 5-phosphate + 0.173354 prot_G00799 -> Glyceraldehyde 3-phosphate + alpha,beta-Dihydroxyethyl-TPP  (chloroplast)
   Genes: ATZin9_3G55680

31. D-sedoheptulose-7-phosphate:thiamin diphosphate glycolaldehydetransferase (reversible), EC 2.2.1.1
   D-Ribose 5-phosphate + alpha,beta-Dihydroxyethyl-TPP + 0.173234 prot_G00618 -> ThPP, Thiamine pyrophosphate + 2 H+, proton + Sedoheptulose 7-phosphate  (chloroplast)
   Genes: ATZin9_2G45360

32. D-sedoheptulose-7-phosphate:thiamin diphosphate glycolaldehydetransferase, EC 2.2.1.1
   ThPP, Thiamine pyrophosphate + 2 H+, proton + Sedoheptulose 7-phosphate + 0.173234 prot_G00618 -> D-Ribose 5-phosphate + alpha,beta-Dihydroxyethyl-TPP  (chloroplast)
   Genes: ATZin9_2G45360

33. D-ribose-5-phosphate aldose-ketose-isomerase, EC 5.3.1.6
   D-Ribose 5-phosphate + 0.000129888 prot_G00853 -> Ribulose 5-phosphate  (chloroplast)
   Genes: ATZin9_3G13920

34. D-ribose-5-phosphate aldose-ketose-isomerase (reversible), EC 5.3.1.6
   Ribulose 5-phosphate + 0.00196342 prot_G00853 -> D-Ribose 5-phosphate  (chloroplast)
   Genes: ATZin9_3G13920

35. D-sedoheptulose-7-phosphate:thiamin diphosphate glycolaldehydetransferase (reversible), EC 2.2.1.1
   D-Ribose 5-phosphate + alpha,beta-Dihydroxyethyl-TPP + 0.173354 prot_G00799 -> ThPP, Thiamine pyrophosphate + 2 H+, proton + Sedoheptulose 7-phosphate  (chloroplast)
   Genes: ATZin9_3G55680

36. D-sedoheptulose-7-phosphate:thiamin diphosphate glycolaldehydetransferase, EC 2.2.1.1
   ThPP, Thiamine pyrophosphate + 2 H+, proton + Sedoheptulose 7-phosphate + 0.173354 prot_G00799 -> D-Ribose 5-phosphate + alpha,beta-Dihydroxyethyl-TPP  (chloroplast)
   Genes: ATZin9_3G55680

37. Ru5P kinase, EC 2.7.1.19
   Adenosine 5-triphosphate + Ribulose 5-phosphate + 0.0168559 prot_G00205 -> Adenosine 5-diphosphate + H+, proton + Ribulose 1,5-bisphosphate  (chloroplast)
   Genes: ATZin9_1G38410

38. ATP:3-phospho-D-glycerate 1-phosphotransferase (reversible), EC 2.7.2.3
   Adenosine 5-diphosphate + 3-Phospho-D-glyceroyl phosphate + 0.00436121 prot_G00257 -> Adenosine 5-triphosphate + 3-Phosphoglycerate  (chloroplast)
   Genes: ATZin9_1G50370

39. ATP:3-phospho-D-glycerate 1-phosphotransferase, EC 2.7.2.3
   Adenosine 5-triphosphate + 3-Phosphoglycerate + 0.135573 prot_G00257 -> Adenosine 5-diphosphate + 3-Phospho-D-glyceroyl phosphate  (chloroplast)
   Genes: ATZin9_1G50370

40. ATP:3-phospho-D-glycerate 1-phosphotransferase (reversible), EC 2.7.2.3
   Adenosine 5-diphosphate + 3-Phospho-D-glyceroyl phosphate + 0.00436638 prot_G00778 -> Adenosine 5-triphosphate + 3-Phosphoglycerate  (chloroplast)
   Genes: ATZin9_3G21600

41. ATP:3-phospho-D-glycerate 1-phosphotransferase, EC 2.7.2.3
   Adenosine 5-triphosphate + 3-Phosphoglycerate + 0.135734 prot_G00778 -> Adenosine 5-diphosphate + 3-Phospho-D-glyceroyl phosphate  (chloroplast)
   Genes: ATZin9_3G21600

42. RuBisCO, EC 4.1.1.39
   H2O, water + Ribulose 1,5-bisphosphate + CO2, carbon dioxide + 1.15339 prot_G01549 + 3.0458 prot_G01655 -> 2 H+, proton + 2 3-Phosphoglycerate + rubisco carboxylation/oxygenation constraint  (chloroplast)
   Genes: ATZin9_CG10620 and ATZin9_5G37640

43. RuBisCO, EC 4.1.1.39
   H2O, water + Ribulose 1,5-bisphosphate + CO2, carbon dioxide + 1.15257 prot_G01525 + 3.0458 prot_G01655 -> 2 H+, proton + 2 3-Phosphoglycerate + rubisco carboxylation/oxygenation constraint  (chloroplast)
   Genes: ATZin9_CG10620 and ATZin9_5G37650

44. RuBisCO, EC 4.1.1.39
   H2O, water + Ribulose 1,5-bisphosphate + CO2, carbon dioxide + 1.15339 prot_G01549 + 3.0458 prot_G01606 -> 2 H+, proton + 2 3-Phosphoglycerate + rubisco carboxylation/oxygenation constraint  (chloroplast)
   Genes: ATZin9_CG10680 and ATZin9_5G37640

45. RuBisCO, EC 4.1.1.39
   H2O, water + Ribulose 1,5-bisphosphate + CO2, carbon dioxide + 1.15257 prot_G01525 + 3.0458 prot_G01606 -> 2 H+, proton + 2 3-Phosphoglycerate + rubisco carboxylation/oxygenation constraint  (chloroplast)
   Genes: ATZin9_CG10680 and ATZin9_5G37650

46. RuBisCO, EC 4.1.1.39
   H2O, water + Ribulose 1,5-bisphosphate + CO2, carbon dioxide + 1.15339 prot_G01549 + 3.0458 prot_G01596 -> 2 H+, proton + 2 3-Phosphoglycerate + rubisco carboxylation/oxygenation constraint  (chloroplast)
   Genes: ATZin9_CG10750 and ATZin9_5G37640

47. RuBisCO, EC 4.1.1.39
   H2O, water + Ribulose 1,5-bisphosphate + CO2, carbon dioxide + 1.15257 prot_G01525 + 3.0458 prot_G01596 -> 2 H+, proton + 2 3-Phosphoglycerate + rubisco carboxylation/oxygenation constraint  (chloroplast)
   Genes: ATZin9_CG10750 and ATZin9_5G37650

48. RuBisCO, EC 4.1.1.39
   H2O, water + Ribulose 1,5-bisphosphate + CO2, carbon dioxide + 1.14905 prot_G00248 + 3.0458 prot_G01613 -> 2 H+, proton + 2 3-Phosphoglycerate + rubisco carboxylation/oxygenation constraint  (chloroplast)
   Genes: ATZin9_CG10500 and ATZin9_1G59370

49. RuBisCO, EC 4.1.1.39
   H2O, water + Ribulose 1,5-bisphosphate + CO2, carbon dioxide + 1.14905 prot_G00248 + 3.0458 prot_G01655 -> 2 H+, proton + 2 3-Phosphoglycerate + rubisco carboxylation/oxygenation constraint  (chloroplast)
   Genes: ATZin9_CG10620 and ATZin9_1G59370

50. RuBisCO, EC 4.1.1.39
   H2O, water + Ribulose 1,5-bisphosphate + CO2, carbon dioxide + 1.14905 prot_G00248 + 3.0458 prot_G01606 -> 2 H+, proton + 2 3-Phosphoglycerate + rubisco carboxylation/oxygenation constraint  (chloroplast)
   Genes: ATZin9_CG10680 and ATZin9_1G59370

51. RuBisCO, EC 4.1.1.39
   H2O, water + Ribulose 1,5-bisphosphate + CO2, carbon dioxide + 1.14905 prot_G00248 + 3.0458 prot_G01596 -> 2 H+, proton + 2 3-Phosphoglycerate + rubisco carboxylation/oxygenation constraint  (chloroplast)
   Genes: ATZin9_CG10750 and ATZin9_1G59370

52. RuBisCO, EC 4.1.1.39
   H2O, water + Ribulose 1,5-bisphosphate + CO2, carbon dioxide + 1.15339 prot_G01549 + 3.0458 prot_G01635 -> 2 H+, proton + 2 3-Phosphoglycerate + rubisco carboxylation/oxygenation constraint  (chloroplast)
   Genes: ATZin9_CG10280 and ATZin9_5G37640

53. RuBisCO, EC 4.1.1.39
   H2O, water + Ribulose 1,5-bisphosphate + CO2, carbon dioxide + 1.15257 prot_G01525 + 3.0458 prot_G01635 -> 2 H+, proton + 2 3-Phosphoglycerate + rubisco carboxylation/oxygenation constraint  (chloroplast)
   Genes: ATZin9_CG10280 and ATZin9_5G37650

54. RuBisCO, EC 4.1.1.39
   H2O, water + Ribulose 1,5-bisphosphate + CO2, carbon dioxide + 1.15339 prot_G01549 + 3.0458 prot_G01613 -> 2 H+, proton + 2 3-Phosphoglycerate + rubisco carboxylation/oxygenation constraint  (chloroplast)
   Genes: ATZin9_CG10500 and ATZin9_5G37640

55. RuBisCO, EC 4.1.1.39
   H2O, water + Ribulose 1,5-bisphosphate + CO2, carbon dioxide + 1.15257 prot_G01525 + 3.0458 prot_G01613 -> 2 H+, proton + 2 3-Phosphoglycerate + rubisco carboxylation/oxygenation constraint  (chloroplast)
   Genes: ATZin9_CG10500 and ATZin9_5G37650

56. sedoheptulose 1,7-bisphosphate D-glyceraldehyde-3-phosphate-lyase (reversible), EC 4.1.2.13
   glycerone phosphate + Erythrose 4-phosphate + 1.22417 prot_G00505 -> Sedoheptulose 1,7-bisphosphate  (chloroplast)
   Genes: ATZin9_2G11410

57. sedoheptulose 1,7-bisphosphate D-glyceraldehyde-3-phosphate-lyase, EC 4.1.2.13
   Sedoheptulose 1,7-bisphosphate + 3264.44 prot_G00505 -> glycerone phosphate + Erythrose 4-phosphate  (chloroplast)
   Genes: ATZin9_2G11410

58. sedoheptulose 1,7-bisphosphate D-glyceraldehyde-3-phosphate-lyase (reversible), EC 4.1.2.13
   glycerone phosphate + Erythrose 4-phosphate + 1.24014 prot_G00524 -> Sedoheptulose 1,7-bisphosphate  (chloroplast)
   Genes: ATZin9_2G22430

59. sedoheptulose 1,7-bisphosphate D-glyceraldehyde-3-phosphate-lyase, EC 4.1.2.13
   Sedoheptulose 1,7-bisphosphate + 3307.04 prot_G00524 -> glycerone phosphate + Erythrose 4-phosphate  (chloroplast)
   Genes: ATZin9_2G22430

60. sedoheptulose 1,7-bisphosphate D-glyceraldehyde-3-phosphate-lyase (reversible), EC 4.1.2.13
   glycerone phosphate + Erythrose 4-phosphate + 1.24323 prot_G00981 -> Sedoheptulose 1,7-bisphosphate  (chloroplast)
   Genes: ATZin9_4G46240

61. sedoheptulose 1,7-bisphosphate D-glyceraldehyde-3-phosphate-lyase, EC 4.1.2.13
   Sedoheptulose 1,7-bisphosphate + 3315.28 prot_G00981 -> glycerone phosphate + Erythrose 4-phosphate  (chloroplast)
   Genes: ATZin9_4G46240

62. Sedoheptulose 1,7-bisphosphate 1-phosphohydrolase, EC 3.1.3.11, 3.1.3.37
   H2O, water + Sedoheptulose 1,7-bisphosphate + 2.33591 prot_G00678 -> Orthophosphate + Sedoheptulose 7-phosphate  (chloroplast)
   Genes: ATZin9_3G51050

63. L-Aspartate:2-oxoglutarate aminotransferase (reversible), EC 2.6.1.1
   Glutamate + Oxaloacetate + 0.0205314 prot_G00485 -> alpha-Ketoglutarate, 2-Oxoglutarate + Aspartate  (chloroplast)
   Genes: ATZin9_2G23190

64. L-Aspartate:2-oxoglutarate aminotransferase, EC 2.6.1.1
   alpha-Ketoglutarate, 2-Oxoglutarate + Aspartate + 0.0205314 prot_G00485 -> Glutamate + Oxaloacetate  (chloroplast)
   Genes: ATZin9_2G23190

65. L-Aspartate:2-oxoglutarate aminotransferase (reversible), EC 2.6.1.1
   Glutamate + Oxaloacetate + 0.0206248 prot_G01019 -> alpha-Ketoglutarate, 2-Oxoglutarate + Aspartate  (chloroplast)
   Genes: ATZin9_4G39400

66. L-Aspartate:2-oxoglutarate aminotransferase, EC 2.6.1.1
   alpha-Ketoglutarate, 2-Oxoglutarate + Aspartate + 0.0206248 prot_G01019 -> Glutamate + Oxaloacetate  (chloroplast)
   Genes: ATZin9_4G39400

Genes: ATZin9_5G56640, ATZin9_2G23190, ATZin9_4G39400, ATZin9_3G49350, ATZin9_2G22250, ATZin9_3G13920, ATZin9_1G25000, ATZin9_1G71100, ATZin9_3G35540, ATZin9_1G21780, ATZin9_1G41650, ATZin9_2G45360, ATZin9_3G55680, ATZin9_2G11410, ATZin9_2G22430, ATZin9_4G46240, ATZin9_1G50370, ATZin9_3G21600, ATZin9_3G51050, ATZin9_CG10280, ATZin9_1G59370, ATZin9_CG10620, ATZin9_5G37640, ATZin9_5G37650, ATZin9_CG10680, ATZin9_CG10750, ATZin9_CG10500, ATZin9_1G38410